One subsystem of Model Exported from COBRA Toolbox (sybirg/S12_gem), a genome-scale metabolic model of an organism or community that the file does not name: 4 reactions and 3 genes.

1. D-sedoheptulose 7-phosphate isomerase
   Sedoheptulose7-phosphate -> D-glycero-D-manno-heptose 7-phosphate  (unknownCompartment1)
   Genes: RPPX_RS14330

2. heptose 7-phosphate kinase
   ATP + D-glycero-D-manno-heptose 7-phosphate -> ADP + D-glycero-beta-D-manno-heptose 1,7-bisphosphate + H+  (unknownCompartment1)
   Genes: RPPX_RS11855

3. D-glycero-beta-D-manno-heptose-1,7-bisphosphate 7-phosphatase
   D-glycero-beta-D-manno-heptose 1,7-bisphosphate + H2O -> D-glycero-beta-D-manno-heptose 1-phosphate + phosphate  (unknownCompartment1)
   Genes: RPPX_RS09085

4. heptose 1-phosphate adenyltransferase
   ATP + D-glycero-beta-D-manno-heptose 1-phosphate + H+ -> ADP-D-glycero-beta-D-manno-heptose + diphosphate  (unknownCompartment1)
   Genes: RPPX_RS11855

Subsystem: ADP-L-glycero-beta-D-manno-heptose biosynthesis